ModelinRefCondition_cmp (SystemsBioinformatics/cbmpy): Galactolipids metabolism
Organism: an organism or community that the file does not name
23 reactions.
The model file names no subsystems; reactions are grouped by the subsystem or pathway that their identifiers have in BiGG, VMH, KEGG or MetaCyc, so a group may be only a fragment of its pathway.

1. Phosphatidate phosphatase (n-C18_3)
   H2O + 1,2-dioctadec-6-9-12-trienoyl-sn-glycerol 3-phosphate → Phosphate + 1,2-Diacyl-sn-glycerol (dioctadec-6-9-12-trienoyl, n-C18_3)  (cytosol)

2. UDPgalactose_1,2-diacylglycerol 3-beta-D-galactosyltransferase (n-C18_3)
   UDPgalactose + 1,2-Diacyl-sn-glycerol (dioctadec-6-9-12-trienoyl, n-C18_3) → H+ + UDP + 1,2-Diacyl-3-beta-D-galactosyl-sn-glycerol (n-C18_3)  (cytosol)

3. digalactosyldiacylglycerol synthase (n-C18_3)
   UDPgalactose + 1,2-Diacyl-3-beta-D-galactosyl-sn-glycerol (n-C18_3) → UDP + Digalactosyl-diacylglycerol(n-C18_3)  (cytosol)

4. Phosphatidate phosphatase (n-C18_1)
   H2O + 1,2-dioctadec-9-enoyl-sn-glycerol 3-phosphate → Phosphate + 1,2-Diacyl-sn-glycerol (dioctadec-9-enoyl, n-C18_1)  (cytosol)

5. UDPgalactose_1,2-diacylglycerol 3-beta-D-galactosyltransferase (n-C18_1)
   UDPgalactose + 1,2-Diacyl-sn-glycerol (dioctadec-9-enoyl, n-C18_1) → H+ + UDP + 1,2-Diacyl-3-beta-D-galactosyl-sn-glycerol (n-C18_1)  (cytosol)

6. digalactosyldiacylglycerol synthase (n-C18_1)
   UDPgalactose + 1,2-Diacyl-3-beta-D-galactosyl-sn-glycerol (n-C18_1) → UDP + Digalactosyl-diacylglycerol(n-C18_1)  (cytosol)

7. Phosphatidate phosphatase (n-C18_4)
   H2O + 1,2-dioctadec-6-9-12-15-tetraenoyl-sn-glycerol 3-phosphate → Phosphate + 1,2-Diacyl-sn-glycerol (dioctadec-6-9-12-15-tetraenoyl, n-C18_4)  (cytosol)

8. UDPgalactose_1,2-diacylglycerol 3-beta-D-galactosyltransferase (n-C18_4)
   UDPgalactose + 1,2-Diacyl-sn-glycerol (dioctadec-6-9-12-15-tetraenoyl, n-C18_4) → H+ + UDP + 1,2-Diacyl-3-beta-D-galactosyl-sn-glycerol (n-C18_4)  (cytosol)

9. digalactosyldiacylglycerol synthase (n-C18_4)
   UDPgalactose + 1,2-Diacyl-3-beta-D-galactosyl-sn-glycerol (n-C18_4) → UDP + Digalactosyl-diacylglycerol(n-C18_4)  (cytosol)

10. Phosphatidate phosphatase (n-C18_2)
   H2O + 1,2-dioctadec-9-12-dienoyl-sn-glycerol 3-phosphate → Phosphate + 1,2-Diacyl-sn-glycerol (dioctadec-9-12-dienoyl, n-C18_2)  (cytosol)

11. UDPgalactose_1,2-diacylglycerol 3-beta-D-galactosyltransferase (n-C18_2)
   UDPgalactose + 1,2-Diacyl-sn-glycerol (dioctadec-9-12-dienoyl, n-C18_2) → H+ + UDP + 1,2-Diacyl-3-beta-D-galactosyl-sn-glycerol (n-C18_2)  (cytosol)

12. digalactosyldiacylglycerol synthase (n-C18_2)
   UDPgalactose + 1,2-Diacyl-3-beta-D-galactosyl-sn-glycerol (n-C18_2) → UDP + Digalactosyl-diacylglycerol(n-C18_2)  (cytosol)

13. UDPgalactose_1,2-diacylglycerol 3-beta-D-galactosyltransferase (n-C16_0)
   UDPgalactose + 1,2-Diacyl-sn-glycerol (dihexadecanoyl, n-C16_0) → H+ + 1,2-Diacyl-3-beta-D-galactosyl-sn-glycerol (n-C16) + UDP  (cytosol)

14. digalactosyldiacylglycerol synthase (n-C16_0)
   UDPgalactose + 1,2-Diacyl-3-beta-D-galactosyl-sn-glycerol (n-C16) → Digalactosyl-diacylglycerol(n-C16) + UDP  (cytosol)

15. UDPgalactose_1,2-diacylglycerol 3-beta-D-galactosyltransferase (n-C16_1)
   UDPgalactose + 1,2-Diacyl-sn-glycerol (dihexadec-9-enoyl, n-C16_1) → H+ + UDP + 1,2-Diacyl-3-beta-D-galactosyl-sn-glycerol (n-C16_1)  (cytosol)

16. digalactosyldiacylglycerol synthase (n-C16_1)
   UDPgalactose + 1,2-Diacyl-3-beta-D-galactosyl-sn-glycerol (n-C16_1) → UDP + Digalactosyl-diacylglycerol(n-C16_1)  (cytosol)

17. UDPgalactose_1,2-diacylglycerol 3-beta-D-galactosyltransferase (n-C18_1)
   UDPgalactose + 1,2-Diacyl-sn-glycerol (dioctadec-11-enoyl, n-C18_1) → H+ + UDP + 1,2-Diacyl-3-beta-D-galactosyl-sn-glycerol (n-C18_1)  (cytosol)

18. digalactosyldiacylglycerol synthase (n-C18_1)
   UDPgalactose + 1,2-Diacyl-3-beta-D-galactosyl-sn-glycerol (n-C18_1) → UDP + Digalactosyl-diacylglycerol(n-C18_1)  (cytosol)

19. UDPgalactose_1,2-diacylglycerol 3-beta-D-galactosyltransferase (n-C18_0)
   UDPgalactose + 1,2-Diacyl-sn-glycerol (dioctadecanoyl, n-C18_0) → H+ + UDP + 1,2-Diacyl-3-beta-D-galactosyl-sn-glycerol (n-C18_0)  (cytosol)

20. digalactosyldiacylglycerol synthase (n-C18_0)
   UDPgalactose + 1,2-Diacyl-3-beta-D-galactosyl-sn-glycerol (n-C18_0) → UDP + Digalactosyl-diacylglycerol(n-C18_0)  (cytosol)

21. Phosphatidate phosphatase (n-C18_3)
   H2O + 1,2-dioctadec-9-12-15-trienoyl-sn-glycerol 3-phosphate → Phosphate + 1,2-Diacyl-sn-glycerol (dioctadec-9-12-15-trienoyl, n-C18_3)  (cytosol)

22. UDPgalactose_1,2-diacylglycerol 3-beta-D-galactosyltransferase (n-C18_3)
   UDPgalactose + 1,2-Diacyl-sn-glycerol (dioctadec-9-12-15-trienoyl, n-C18_3) → H+ + UDP + 1,2-Diacyl-3-beta-D-galactosyl-sn-glycerol (n-C18_3)  (cytosol)

23. digalactosyldiacylglycerol synthase (n-C18_3)
   UDPgalactose + 1,2-Diacyl-3-beta-D-galactosyl-sn-glycerol (n-C18_3) → UDP + Digalactosyl-diacylglycerol(n-C18_3)  (cytosol)